One subsystem of MegaModel for ASV00001 from 2 GCFs (ModelSEED/ProjectNotebooks), a genome-scale metabolic model of an organism or community that the file does not name: 3 reactions and 1 gene.
The model file names no subsystems; reactions are grouped by the subsystem or pathway that their identifiers have in BiGG, VMH, KEGG or MetaCyc, so a group may be only a fragment of its pathway.

1. GTP 7, 8-8, 9-Dihydrolase, EC 3.5.4.16
   GTP + H2O => Formamidopyrimidine nucleoside triphosphate  (cytosol)
   Genes: A4V09_RS14975

2. 2-Amino-4-Hydroxy-6- (Erythro-1, 2, 3-Trihydroxypropyl) Dihydropteridine Triphosphate 7, 8-8, 9-Dihydrolase, EC 3.5.4.16
   7,8-dihydroneopterin 3-triphosphate(4-) + H2O => 2,5-Diamino-6-(5-triphosphoryl-3,4-trihydroxy-2-oxopentyl)- amino-4-oxopyrimidine  (cytosol)
   Genes: A4V09_RS14975

3. GTP 7, 8-8, 9-Dihydrolase, EC 3.5.4.16
   2,5-Diaminopyrimidine nucleoside triphosphate => 2,5-Diamino-6-(5-triphosphoryl-3,4-trihydroxy-2-oxopentyl)- amino-4-oxopyrimidine  (cytosol)
   Genes: A4V09_RS14975

Subsystem: TETRAHYDROBIOPTERIN METABOLISM